Glyoxylate and dicarboxylate metabolism in Bacteroides fragilis
Subsystem of 817.86 (emmamglass/PATHGENN), a genome-scale metabolic model of Bacteroides fragilis. It holds 9 reactions and 18 genes.
The model file names no subsystems; reactions are grouped by the subsystem or pathway that their identifiers have in BiGG, VMH, KEGG or MetaCyc, so a group may be only a fragment of its pathway.
Gene identifiers with a prefix, such as meye:TL18_08965, appear to be sequence matches in KEGG and can belong to other species.

1. Phosphoglycolate Phosphatase, Glyoxysomal (rxn35247_c), EC 3.1.3.18
   2-Phosphoglycolate + H2O => Glycolate + Phosphate  (cytosol)
   Genes: meye:TL18_08965 or bfs:BF9343_0764 or bfs:BF9343_3211 or bfs:BF9343_0892

2. (S)-2-Hydroxy-Acid Oxidase (rxn34231_c), EC 1.1.3.15
   O2 + Glycolate => Glyoxalate + H2O2  (cytosol)
   Genes: ftc:DA46_2022 or dml:Dmul_17490 or dgg:DGI_1421

3. Glycolate dehydrogenase (NAD) (rxn34300_c), EC 1.1.1.26, 1.1.1.29, 1.1.99.14
   NAD + Glycolate <=> NADH + Glyoxalate + H+  (cytosol)
   Genes: bfr:BF1882

4. 2-Keto-4-Hydroxyglutaric Aldolase (rxn18964_c), EC 4.1.3.16, 4.1.3.42
   4-Hydroxy-2-oxoglutarate <=> Pyruvate + Glyoxalate  (cytosol)
   Genes: bfr:BF2699

5. (2S)-ethylmalonyl-CoA epimerase (rxn16825_c), EC 5.1.99.1
   Ethylmalonyl-CoA <=> (2R)-ethylmalonyl-CoA  (cytosol)
   Genes: bfr:BF3288

6. Aminomethyltransferase (rxn19763_c), EC 1.4.4.2, 1.8.1.4, 2.1.2.10
   NAD + Glycine + Tetrahydrofolate <=> NADH + CO2 + NH3 + 5-10-Methylenetetrahydrofolate  (cytosol)
   Genes: bfs:BF9343_4054 or bfs:BF9343_1995 or bfr:BF0024 or bfr:BF1303 or bfr:BF1618

7. 1,2-Ethanediol:Nad+ Oxidoreductase (rxn01305_c), EC 1.1.1.77
   1,2-Ethanediol + NAD <=> NADH + H+ + Glycolaldehyde  (cytosol)
   Genes: bfs:BF9343_0210

8. Nad+ Oxidoreductase (rxn33328_c), EC 1.17.1.9, 1.2.1.2
   NAD + Formate => NADH + CO2  (cytosol)
   Genes: tos:Theos_1375

9. CAT (rxn31381_c), EC 1.11.1.21, 1.11.1.6
   2 H2O2 => 2 H2O + O2  (cytosol)
   Genes: bfr:BF1245